Pathway: Biosynthesis of secondary metabolites - Salmonella enterica subsp. enterica serovar Typhimurium 14028S (part 3 of 3)
KEGG pathway seo01110
Organism: Salmonella enterica subsp. enterica serovar Typhimurium 14028S (Prokaryotes > Bacteria > Enterobacteria > Salmonella)
Projected from a reference pathway through KEGG orthologs, so not all of it need apply to this organism.

Further reactions:
N-Acetyl-L-glutamate 5-semialdehyde <=> N-Acetyl-L-glutamate 5-phosphate. N-Acetyl-L-glutamate 5-semialdehyde + Orthophosphate + NADP+ <=> N-Acetyl-L-glutamate 5-phosphate + NADPH + H+ (R03443, EC 1.2.1.38). Catalysed by N-acetyl-gamma-glutamyl-phosphate reductase: argC (STM14_4956).
L-Ornithine <=> Putrescine. L-Ornithine <=> Putrescine + CO2 (R00670, EC 4.1.1.17). Catalysed by ornithine decarboxylase: speF (STM14_0818), speC (STM14_3761).
S-Adenosylmethioninamine + Putrescine <=> Spermidine. S-Adenosylmethioninamine + Putrescine <=> 5'-Methylthioadenosine + Spermidine (R01920, EC 2.5.1.16). Catalysed by spermidine synthase: speE (STM14_0198).
sn-Glycerol 3-phosphate <=> Glycerone phosphate. sn-Glycerol 3-phosphate + NAD+ <=> Glycerone phosphate + NADH + H+ (R00842, EC 1.1.1.94). Catalysed by glycerol-3-phosphate dehydrogenase (NAD(P)+): gpsA (STM14_4460).
sn-Glycerol 3-phosphate <=> Glycerone phosphate. sn-Glycerol 3-phosphate + NADP+ <=> Glycerone phosphate + NADPH + H+ (R00844, EC 1.1.1.94). Catalysed by glycerol-3-phosphate dehydrogenase (NAD(P)+): gpsA.
sn-Glycerol 3-phosphate <=> Glycerone phosphate. sn-Glycerol 3-phosphate + FAD <=> Glycerone phosphate + FADH2 (R00848, EC 1.1.5.3). Catalysed by glycerol-3-phosphate dehydrogenase: glpA (STM14_2819), glpD (STM14_4246); glycerol-3-phosphate dehydrogenase subunit B: glpB (STM14_2820); glycerol-3-phosphate dehydrogenase subunit C: glpC (STM14_2821).
sn-Glycerol 3-phosphate <=> 1-Acyl-sn-glycerol 3-phosphate. sn-Glycerol 3-phosphate + Acyl-CoA <=> 1-Acyl-sn-glycerol 3-phosphate + CoA (R00851, EC 2.3.1.15). Catalysed by glycerol-3-phosphate O-acyltransferase: plsB (STM14_5092).
sn-Glycerol 3-phosphate <=> 1-Acyl-sn-glycerol 3-phosphate. Acyl phosphate + sn-Glycerol 3-phosphate <=> 1-Acyl-sn-glycerol 3-phosphate + Orthophosphate (R12241, EC 2.3.1.275). Catalysed by acyl phosphate:glycerol-3-phosphate acyltransferase: ygiH (STM14_3883).
D-Ribulose 5-phosphate <=> D-Xylulose 5-phosphate (R01529, EC 5.1.3.1). Catalysed by ribulose-phosphate 3-epimerase: rpe (STM14_4195), STM14_4905.
2-Polyprenyl-6-methoxyphenol <=> 2-Polyprenyl-6-methoxy-1,4-benzoquinone. 2-Polyprenyl-6-methoxyphenol + Oxygen <=> 2-Polyprenyl-6-methoxy-1,4-benzoquinone + H2O (R08773, EC 1.14.13.-). Catalysed by 2-octaprenyl-6-methoxyphenol hydroxylase: ubiH.
2-Polyprenyl-6-methoxy-1,4-benzoquinone <=> 2-Polyprenyl-3-methyl-6-methoxy-1,4-benzoquinone. 2-Polyprenyl-6-methoxy-1,4-benzoquinone + S-Adenosyl-L-methionine <=> 2-Polyprenyl-3-methyl-6-methoxy-1,4-benzoquinone + S-Adenosyl-L-homocysteine (R08774). Catalysed by demethylmenaquinone methyltransferase / 2-methoxy-6-polyprenyl-1,4-benzoquinol methylase: ubiE.
2-Polyprenyl-3-methyl-6-methoxy-1,4-benzoquinone <=> 2-Polyprenyl-3-methyl-5-hydroxy-6-methoxy-1,4-benzoquinone. 2-Polyprenyl-3-methyl-6-methoxy-1,4-benzoquinone + Reduced acceptor + Oxygen <=> 2-Polyprenyl-3-methyl-5-hydroxy-6-methoxy-1,4-benzoquinone + Acceptor + H2O (R08775, EC 1.14.13.-). Catalysed by 3-demethoxyubiquinol 3-hydroxylase: ubiF.
D-Fructose 6-phosphate <=> D-Fructose 1,6-bisphosphate. ATP + D-Fructose 6-phosphate <=> ADP + D-Fructose 1,6-bisphosphate (R00756, EC 2.7.1.11). Catalysed by 6-phosphofructokinase 1: pfkA (STM14_4885); 6-phosphofructokinase 2: pfkB (STM14_1610).
D-Fructose 1,6-bisphosphate <=> Glycerone phosphate + D-Glyceraldehyde 3-phosphate (R01068, EC 4.1.2.13). Catalysed by fructose-bisphosphate aldolase, class II: fba (STM14_3708); fructose-bisphosphate aldolase, class I: fbaB (STM14_2642).
D-Glyceraldehyde 3-phosphate <=> Glycerone phosphate (R01015, EC 5.3.1.1). Catalysed by triosephosphate isomerase (TIM): tpiA (STM14_4906).
D-Glyceraldehyde 3-phosphate <=> 3-Phospho-D-glyceroyl phosphate. D-Glyceraldehyde 3-phosphate + Orthophosphate + NAD+ <=> 3-Phospho-D-glyceroyl phosphate + NADH + H+ (R01061, EC 1.2.1.12). Catalysed by glyceraldehyde 3-phosphate dehydrogenase (phosphorylating): gapA (STM14_1565).
D-Glyceraldehyde 3-phosphate + D-Fructose 6-phosphate <=> D-Erythrose 4-phosphate + D-Xylulose 5-phosphate. D-Fructose 6-phosphate + D-Glyceraldehyde 3-phosphate <=> D-Erythrose 4-phosphate + D-Xylulose 5-phosphate (R01067, EC 2.2.1.1). Catalysed by transketolase: STM14_2885, STM14_2886, tktB (STM14_3034), tktA (STM14_3717).
D-Glyceraldehyde 3-phosphate + Sedoheptulose 7-phosphate <=> D-Xylulose 5-phosphate + D-Ribose 5-phosphate. Sedoheptulose 7-phosphate + D-Glyceraldehyde 3-phosphate <=> D-Ribose 5-phosphate + D-Xylulose 5-phosphate (R01641, EC 2.2.1.1). Catalysed by transketolase: STM14_2885, STM14_2886, tktB, tktA.
D-Ribose 5-phosphate <=> 5-Phospho-alpha-D-ribose 1-diphosphate. ATP + D-Ribose 5-phosphate <=> AMP + 5-Phospho-alpha-D-ribose 1-diphosphate (R01049, EC 2.7.6.1). Catalysed by ribose-phosphate pyrophosphokinase: prsA (STM14_2153).
D-Ribose 5-phosphate <=> D-Ribulose 5-phosphate (R01056, EC 5.3.1.6). Catalysed by ribose 5-phosphate isomerase A: rpiA (STM14_3701).
D-Glyceraldehyde 3-phosphate + Sedoheptulose 7-phosphate <=> D-Erythrose 4-phosphate + D-Fructose 6-phosphate. Sedoheptulose 7-phosphate + D-Glyceraldehyde 3-phosphate <=> D-Erythrose 4-phosphate + D-Fructose 6-phosphate (R08575, EC 2.2.1.2). Catalysed by transaldolase: talB (STM14_0007), talA (STM14_3033).
D-Fructose 6-phosphate <=> D-Fructose 1,6-bisphosphate. D-Fructose 1,6-bisphosphate + H2O <=> D-Fructose 6-phosphate + Orthophosphate (R00762, EC 3.1.3.11). Catalysed by fructose-1,6-bisphosphatase II: glpX (STM14_4911); fructose-1,6-bisphosphatase I: fbp (STM14_5302).
2-Oxoadipate <=> Glutaryl-CoA. 2-Oxoadipate + CoA + NAD+ <=> Glutaryl-CoA + CO2 + NADH + H+ (R01933, EC 1.2.1.-). Catalysed by dihydrolipoyl dehydrogenase: lpdA; 2-oxoglutarate dehydrogenase E2 component (dihydrolipoamide succinyltransferase): sucB.
Indole <=> L-Tryptophan. L-Serine + Indole <=> L-Tryptophan + H2O (R00674, EC 4.2.1.20). Catalysed by tryptophan synthase alpha chain: trpA; tryptophan synthase beta chain: trpB.
S-Adenosyl-L-methionine <=> S-Adenosylmethioninamine. S-Adenosyl-L-methionine + H+ <=> S-Adenosylmethioninamine + CO2 (R00178, EC 4.1.1.50). Catalysed by S-adenosylmethionine decarboxylase: speD (STM14_0197).
Shikimate <=> 3-Dehydroshikimate. Shikimate + NAD+ <=> 3-Dehydroshikimate + NADH + H+ (R06847, EC 1.1.1.282). Catalysed by quinate/shikimate dehydrogenase: aroE_1.
L-Arginine <=> L-Citrulline. L-Arginine + H2O <=> L-Citrulline + Ammonia (R00552, EC 3.5.3.6). Catalysed by arginine deiminase: STM14_5361.
L-Arginine <=> Agmatine. L-Arginine <=> Agmatine + CO2 (R00566, EC 4.1.1.19). Catalysed by arginine decarboxylase: adi (STM14_5169); arginine decarboxylase: speA (STM14_3729).
Agmatine <=> Putrescine. Agmatine + H2O <=> Putrescine + Urea (R01157, EC 3.5.3.11). Catalysed by agmatinase: speB (STM14_3720).
Prephenate <=> 3-(4-Hydroxyphenyl)pyruvate. Prephenate + NAD+ <=> 3-(4-Hydroxyphenyl)pyruvate + CO2 + NADH + H+ (R01728, EC 1.3.1.12). Catalysed by chorismate mutase / prephenate dehydrogenase: tyrA.
Demethylphosphinothricin <=> N-Acetyldemethylphosphinothricin. Demethylphosphinothricin + Acetyl-CoA <=> N-Acetyldemethylphosphinothricin + CoA (R08871, EC 2.3.1.183). Catalysed by phosphinothricin acetyltransferase: yncA (STM14_1925).
N-Acetylphosphinothricin <=> L-Phosphinothricin. Acetyl-CoA + L-Phosphinothricin <=> CoA + N-Acetylphosphinothricin (R08938, EC 2.3.1.183). Catalysed by phosphinothricin acetyltransferase: yncA.
Isocitrate <=> Oxalosuccinate. Isocitrate + NADP+ <=> Oxalosuccinate + NADPH + H+ (R01899, EC 1.1.1.42). Catalysed by isocitrate dehydrogenase: icdA (STM14_1416), STM14_1485.
Oxalosuccinate <=> 2-Oxoglutarate. Oxalosuccinate <=> 2-Oxoglutarate + CO2 (R00268, EC 1.1.1.42). Catalysed by isocitrate dehydrogenase: icdA, STM14_1485.
(S)-Malate <=> Fumarate. (S)-Malate <=> Fumarate + H2O (R01082, EC 4.2.1.2). Catalysed by fumarate hydratase D: orf70 (STM14_1682); fumarate hydratase, class I: fumA (STM14_1770), fumB (STM14_5173); fumarate hydratase subunit alpha: STM14_0886; fumarate hydratase subunit beta: STM14_0885; fumarate hydratase, class II: fumC (STM14_1772).
D-Glucose 1-phosphate <=> alpha-D-Glucose 6-phosphate (R00959, EC 5.4.2.2). Catalysed by phosphoglucomutase: pgm (STM14_0815).
alpha-D-Glucose 6-phosphate <=> beta-D-Glucose 6-phosphate (R02739, EC 5.1.3.15, 5.3.1.9). Catalysed by glucose-6-phosphate 1-epimerase: yeaD (STM14_1563); glucose-6-phosphate isomerase: pgi (STM14_5075); glucose-6-phosphate isomerase, archaeal: STM14_3322.
beta-D-Glucose 6-phosphate <=> D-Glucono-1,5-lactone 6-phosphate. beta-D-Glucose 6-phosphate + NADP+ <=> D-Glucono-1,5-lactone 6-phosphate + NADPH + H+ (R02736, EC 1.1.1.363, 1.1.1.49). Catalysed by glucose-6-phosphate 1-dehydrogenase: zwf (STM14_2292).
D-Glucono-1,5-lactone 6-phosphate <=> 6-Phospho-D-gluconate. D-Glucono-1,5-lactone 6-phosphate + H2O <=> 6-Phospho-D-gluconate (R02035, EC 3.1.1.31). Catalysed by 6-phosphogluconolactonase: ybhE (STM14_0911).
6-Phospho-D-gluconate <=> D-Ribulose 5-phosphate. 6-Phospho-D-gluconate + NADP+ <=> D-Ribulose 5-phosphate + CO2 + NADPH + H+ (R01528, EC 1.1.1.44). Catalysed by 6-phosphogluconate dehydrogenase: gnd (STM14_2575).
6-Phospho-D-gluconate <=> D-Ribulose 5-phosphate. 6-Phospho-D-gluconate + NAD+ <=> D-Ribulose 5-phosphate + CO2 + NADH + H+ (R10221, EC 1.1.1.343). Catalysed by 6-phosphogluconate dehydrogenase: gnd.
beta-D-Glucose 6-phosphate <=> D-Glucono-1,5-lactone 6-phosphate. beta-D-Glucose 6-phosphate + NAD+ <=> D-Glucono-1,5-lactone 6-phosphate + NADH + H+ (R10907, EC 1.1.1.363). Catalysed by glucose-6-phosphate 1-dehydrogenase: zwf.
alpha-D-Glucose 6-phosphate <=> beta-D-Fructose 6-phosphate (R02740, EC 5.3.1.9). Catalysed by glucose-6-phosphate isomerase: pgi; glucose-6-phosphate isomerase, archaeal: STM14_3322.
alpha-D-Glucose 6-phosphate <=> D-Fructose 6-phosphate (R13199, EC 5.3.1.9). Catalysed by glucose-6-phosphate isomerase: pgi; glucose-6-phosphate isomerase, archaeal: STM14_3322.
D-Glucose 1-phosphate <=> D-Glucose 6-phosphate (R08639, EC 5.4.2.2). Catalysed by phosphoglucomutase: pgm.
D-Glucose 6-phosphate <=> D-Glucose. ATP + D-Glucose <=> ADP + D-Glucose 6-phosphate (R00299, EC 2.7.1.2). Catalysed by glucokinase: glk (STM14_2956).
D-Gluconic acid <=> 6-Phospho-D-gluconate. ATP + D-Gluconic acid <=> ADP + 6-Phospho-D-gluconate (R01737, EC 2.7.1.12). Catalysed by gluconokinase: gntK (STM14_4265), idnK (STM14_5382).
D-Glucose <=> D-Glucono-1,5-lactone. D-Glucose + Ubiquinone <=> D-Glucono-1,5-lactone + Ubiquinol (R06620, EC 1.1.5.2). Catalysed by quinoprotein glucose dehydrogenase: gcd (STM14_0201).
D-Glucose 6-phosphate <=> D-Fructose 6-phosphate (R00771, EC 5.3.1.9). Catalysed by glucose-6-phosphate isomerase: pgi; glucose-6-phosphate isomerase, archaeal: STM14_3322.
1D-myo-Inositol 3-phosphate <=> myo-Inositol. 1D-myo-Inositol 3-phosphate + H2O <=> myo-Inositol + Orthophosphate (R01187, EC 3.1.3.25). Catalysed by myo-inositol-1(or 4)-monophosphatase: suhB (STM14_3124).
myo-Inositol <=> 2,4,6/3,5-Pentahydroxycyclohexanone. myo-Inositol + NAD+ <=> 2,4,6/3,5-Pentahydroxycyclohexanone + NADH + H+ (R01183, EC 1.1.1.18). Catalysed by myo-inositol 2-dehydrogenase / D-chiro-inositol 1-dehydrogenase: STM14_5317, STM14_5324.
Starch <=> D-Glucose 1-phosphate. Starch + Orthophosphate <=> Amylose + D-Glucose 1-phosphate (R02111, EC 2.4.1.1). Catalysed by glycogen phosphorylase: malP (STM14_4232), glgP (STM14_4254); 4-alpha-glucanotransferase: malQ (STM14_4231).
Starch <=> Maltose + Dextrin. Starch <=> Dextrin + Maltose (R02112, EC 3.2.1.1). Catalysed by alpha-amylase: amyA (STM14_2383), malS (STM14_4420).
Maltodextrin <=> Maltose. Maltodextrin + H2O <=> Maltose (R11262, EC 3.2.1.1). Catalysed by alpha-amylase: amyA, malS.
alpha,alpha-Trehalose <=> D-Glucose. alpha,alpha-Trehalose + H2O <=> 2 D-Glucose (R00010, EC 3.2.1.28). Catalysed by alpha,alpha-trehalase: treA (STM14_2172), treF (STM14_4334).
L-Homoserine <=> O-Succinyl-L-homoserine. Succinyl-CoA + L-Homoserine <=> CoA + O-Succinyl-L-homoserine (R01777, EC 2.3.1.46). Catalysed by homoserine O-succinyltransferase/O-acetyltransferase: metA (STM14_5028).
O-Succinyl-L-homoserine <=> Succinate + L-Cystathionine. O-Succinyl-L-homoserine + L-Cysteine <=> L-Cystathionine + Succinate (R03260, EC 2.5.1.48). Catalysed by cystathionine gamma-synthase: metB (STM14_4928).
Succinate <=> Succinyl-CoA. ATP + Succinate + CoA <=> ADP + Orthophosphate + Succinyl-CoA (R00405, EC 6.2.1.5). Catalysed by succinyl-CoA synthetase alpha subunit: sucD (STM14_0858); succinyl-CoA synthetase beta subunit: sucC (STM14_0857).
Succinate <=> Fumarate. Quinone + Succinate <=> Hydroquinone + Fumarate (R02164, EC 1.3.5.1). Catalysed by succinate dehydrogenase flavoprotein subunit: sdhA (STM14_0853); succinate dehydrogenase iron-sulfur subunit: sdhB (STM14_0854); succinate dehydrogenase cytochrome b subunit: sdhC (STM14_0851); succinate dehydrogenase membrane anchor subunit: sdhD (STM14_0852); succinate dehydrogenase flavoprotein subunit: frdA (STM14_5223); succinate dehydrogenase iron-sulfur subunit: frdB (STM14_5222); succinate dehydrogenase subunit C: frdC (STM14_5221); succinate dehydrogenase subunit D: frdD (STM14_5220).
L-Threonine <=> Glycine. L-Threonine <=> Glycine + Acetaldehyde (R00751, EC 4.1.2.48). Catalysed by threonine aldolase: ltaA (STM14_1049).
L-Threonine <=> 2-Oxobutanoate. L-Threonine <=> 2-Oxobutanoate + Ammonia (R00996, EC 4.3.1.19). Catalysed by threonine dehydratase: tdcB, ilvA.
Fe-coproporphyrin III <=> Coproporphyrin III. Fe-coproporphyrin III + 2 H+ <=> Coproporphyrin III + Fe2+ (R11329, EC 4.99.1.9). Catalysed by protoporphyrin/coproporphyrin ferrochelatase: hemH.
Aminofructose 6-phosphate <=> Iminoerythrose 4-phosphate. Aminofructose 6-phosphate + D-Ribose 5-phosphate <=> Iminoerythrose 4-phosphate + Sedoheptulose 7-phosphate (R06590, EC 2.2.1.1). Catalysed by transketolase: STM14_2885, STM14_2886, tktB, tktA.
AMP <=> ADP. ATP + AMP <=> 2 ADP (R00127, EC 2.7.4.3). Catalysed by adenylate kinase: adk (STM14_0574).
IMP <=> 1-(5'-Phosphoribosyl)-5-formamido-4-imidazolecarboxamide. IMP + H2O <=> 1-(5'-Phosphoribosyl)-5-formamido-4-imidazolecarboxamide (R01127, EC 3.5.4.10). Catalysed by phosphoribosylaminoimidazolecarboxamide formyltransferase / IMP cyclohydrolase: purH (STM14_5017).
IMP <=> Xanthosine 5'-phosphate. IMP + NAD+ + H2O <=> Xanthosine 5'-phosphate + NADH + H+ (R01130, EC 1.1.1.205). Catalysed by IMP dehydrogenase: guaB (STM14_3076).
Xanthosine 5'-phosphate <=> Xanthine. Xanthosine 5'-phosphate + Diphosphate <=> Xanthine + 5-Phospho-alpha-D-ribose 1-diphosphate (R02142, EC 2.4.2.22, 2.4.2.8). Catalysed by hypoxanthine phosphoribosyltransferase: hpt (STM14_0202); xanthine phosphoribosyltransferase: gpt (STM14_0373).
Xanthosine 5'-phosphate <=> Xanthosine. Xanthosine 5'-phosphate + H2O <=> Xanthosine + Orthophosphate (R02719, EC 3.1.3.5). Catalysed by 5'-nucleotidase: nagD (STM14_0793); 5'/3'-nucleotidase: surE (STM14_3530); 5'-nucleotidase / UDP-sugar diphosphatase: ushA (STM14_0582).
Xanthosine <=> Xanthine. Xanthosine + Orthophosphate <=> Xanthine + alpha-D-Ribose 1-phosphate (R02297, EC 2.4.2.1). Catalysed by purine-nucleoside phosphorylase: STM14_2977; purine-nucleoside phosphorylase: deoD (STM14_5490); purine/pyrimidine-nucleoside phosphorylase: yaiE (STM14_0462).
L-Asparagine <=> L-Aspartate. ATP + L-Aspartate + Ammonia <=> AMP + Diphosphate + L-Asparagine (R00483, EC 6.3.1.1). Catalysed by aspartate--ammonia ligase: asnA (STM14_4674).
L-Asparagine <=> L-Aspartate. L-Asparagine + H2O <=> L-Aspartate + Ammonia (R00485, EC 3.5.1.1). Catalysed by L-asparaginase: ansA (STM14_1571), ansB (STM14_3750), STM14_4328; L-asparaginase / beta-aspartyl-peptidase: ybiK (STM14_990).
Sulfate <=> Adenylyl sulfate. ATP + Sulfate <=> Diphosphate + Adenylyl sulfate (R00529, EC 2.7.7.4). Catalysed by sulfate adenylyltransferase subunit 1: cysN (STM14_3538); sulfate adenylyltransferase subunit 2: cysD (STM14_3539).
L-Asparagine <=> L-Aspartate. ATP + L-Aspartate + L-Glutamine + H2O <=> AMP + Diphosphate + L-Asparagine + L-Glutamate (R00578, EC 6.3.5.4). Catalysed by asparagine synthase (glutamine-hydrolysing): asnB (STM14_0792).
N-Acetylornithine <=> L-Ornithine. N-Acetylornithine + H2O <=> Acetate + L-Ornithine (R00669, EC 3.5.1.16). Catalysed by acetylornithine deacetylase: argE (STM14_4955).
Ethanol <=> Acetaldehyde. Ethanol + NADP+ <=> Acetaldehyde + NADPH + H+ (R00746, EC 1.1.1.2). Catalysed by alcohol/geraniol dehydrogenase (NADP+): yjgB (STM14_5383).
Ethanol <=> Acetaldehyde. Ethanol + NAD+ <=> Acetaldehyde + NADH + H+ (R00754, EC 1.1.1.1). Catalysed by alcohol dehydrogenase: STM14_4863; S-(hydroxymethyl)glutathione dehydrogenase / alcohol dehydrogenase: STM14_1968; alcohol dehydrogenase: eutG (STM14_3019); acetaldehyde dehydrogenase / alcohol dehydrogenase: adhE (STM14_2113); alcohol dehydrogenase, propanol-preferring: adhP (STM14_1891).
5-Phosphoribosylamine <=> 5-Phospho-alpha-D-ribose 1-diphosphate. 5-Phosphoribosylamine + Diphosphate + L-Glutamate <=> L-Glutamine + 5-Phospho-alpha-D-ribose 1-diphosphate + H2O (R01072, EC 2.4.2.14). Catalysed by amidophosphoribosyltransferase: purF (STM14_2909).
L-Leucine <=> 4-Methyl-2-oxopentanoate. L-Leucine + 2-Oxoglutarate <=> 4-Methyl-2-oxopentanoate + L-Glutamate (R01090, EC 2.6.1.42). Catalysed by branched-chain amino acid aminotransferase: ilvE.
Butanoyl-CoA <=> Crotonoyl-CoA. Butanoyl-CoA + FAD <=> FADH2 + Crotonoyl-CoA (R01175, EC 1.3.8.7). Catalysed by acyl-CoA dehydrogenase: STM14_1005.
alpha-D-Glucose <=> beta-D-Glucose (R01602, EC 5.1.3.3). Catalysed by aldose 1-epimerase: galM (STM14_0898), yihR (STM14_4833).
beta-D-Glucose <=> beta-D-Glucose 6-phosphate. ATP + beta-D-Glucose <=> ADP + beta-D-Glucose 6-phosphate (R01600, EC 2.7.1.2). Catalysed by glucokinase: glk.
Apo-[acyl-carrier protein] <=> Acyl-carrier protein. CoA + Apo-[acyl-carrier protein] <=> Adenosine 3',5'-bisphosphate + Acyl-carrier protein (R01625, EC 2.7.8.7). Catalysed by holo-[acyl-carrier protein] synthase: acpS (STM14_3157); enterobactin synthetase component D / holo-[acyl-carrier protein] synthase: entD.
alpha-D-Glucose <=> alpha-D-Glucose 6-phosphate. ATP + alpha-D-Glucose <=> ADP + alpha-D-Glucose 6-phosphate (R01786, EC 2.7.1.2). Catalysed by glucokinase: glk.
(S)-3-Hydroxybutanoyl-CoA <=> Acetoacetyl-CoA. (S)-3-Hydroxybutanoyl-CoA + NAD+ <=> Acetoacetyl-CoA + NADH + H+ (R01975, EC 1.1.1.35). Catalysed by 3-hydroxyacyl-CoA dehydrogenase / enoyl-CoA hydratase / 3-hydroxybutyryl-CoA epimerase: fadJ (STM14_2937); 3-hydroxyacyl-CoA dehydrogenase / enoyl-CoA hydratase / 3-hydroxybutyryl-CoA epimerase / enoyl-CoA isomerase: fadB (STM14_4789).
N-Acetylornithine <=> N-Acetyl-L-glutamate 5-semialdehyde. N-Acetylornithine + 2-Oxoglutarate <=> N-Acetyl-L-glutamate 5-semialdehyde + L-Glutamate (R02283, EC 2.6.1.11). Catalysed by acetylornithine/N-succinyldiaminopimelate aminotransferase: argD_2 (STM14_4175).
Prunasin <=> Mandelonitrile. Prunasin + H2O <=> Mandelonitrile + D-Glucose (R02558, EC 3.2.1.21). Catalysed by beta-glucosidase: bglX.
Prunasin <=> Amygdalin. Prunasin + D-Glucose <=> Amygdalin + H2O (R02985, EC 3.2.1.21). Catalysed by beta-glucosidase: bglX.
(S)-3-Hydroxybutanoyl-CoA <=> Crotonoyl-CoA. (S)-3-Hydroxybutanoyl-CoA <=> Crotonoyl-CoA + H2O (R03026, EC 4.2.1.17). Catalysed by 3-hydroxyacyl-CoA dehydrogenase / enoyl-CoA hydratase / 3-hydroxybutyryl-CoA epimerase: fadJ; 3-hydroxyacyl-CoA dehydrogenase / enoyl-CoA hydratase / 3-hydroxybutyryl-CoA epimerase / enoyl-CoA isomerase: fadB.
(S)-2-Methylbutanoyl-CoA <=> 2-Methylbut-2-enoyl-CoA. (S)-2-Methylbutanoyl-CoA + Acceptor <=> 2-Methylbut-2-enoyl-CoA + Reduced acceptor (R03172, EC 1.3.8.7). Catalysed by acyl-CoA dehydrogenase: STM14_1005.
5-Phosphoribosylamine <=> 5'-Phosphoribosylglycinamide. ATP + 5-Phosphoribosylamine + Glycine <=> ADP + Orthophosphate + 5'-Phosphoribosylglycinamide (R04144, EC 6.3.4.13). Catalysed by phosphoribosylamine---glycine ligase: purD (STM14_5016).
5'-Phosphoribosylglycinamide <=> 5'-Phosphoribosyl-N-formylglycinamide. 10-Formyltetrahydrofolate + 5'-Phosphoribosylglycinamide <=> Tetrahydrofolate + 5'-Phosphoribosyl-N-formylglycinamide (R04325, EC 2.1.2.2). Catalysed by phosphoribosylglycinamide formyltransferase 1: purN (STM14_3065).
5'-Phosphoribosyl-N-formylglycinamide <=> 2-(Formamido)-N1-(5'-phosphoribosyl)acetamidine. ATP + 5'-Phosphoribosyl-N-formylglycinamide + L-Glutamine + H2O <=> ADP + Orthophosphate + 2-(Formamido)-N1-(5'-phosphoribosyl)acetamidine + L-Glutamate (R04463, EC 6.3.5.3). Catalysed by phosphoribosylformylglycinamidine synthase: purG (STM14_3145).
2-(Formamido)-N1-(5'-phosphoribosyl)acetamidine <=> Aminoimidazole ribotide. ATP + 2-(Formamido)-N1-(5'-phosphoribosyl)acetamidine <=> ADP + Orthophosphate + Aminoimidazole ribotide (R04208, EC 6.3.3.1). Catalysed by phosphoribosylformylglycinamidine cyclo-ligase: purM (STM14_3064).
Aminoimidazole ribotide <=> 5-Carboxyamino-1-(5-phospho-D-ribosyl)imidazole. ATP + Aminoimidazole ribotide + HCO3- <=> ADP + Orthophosphate + 5-Carboxyamino-1-(5-phospho-D-ribosyl)imidazole (R07404, EC 6.3.4.18). Catalysed by 5-(carboxyamino)imidazole ribonucleotide synthase: purK (STM14_0623).
5-Carboxyamino-1-(5-phospho-D-ribosyl)imidazole <=> 1-(5-Phospho-D-ribosyl)-5-amino-4-imidazolecarboxylate (R07405, EC 5.4.99.18). Catalysed by 5-(carboxyamino)imidazole ribonucleotide mutase: purE (STM14_0624).
1-(5-Phospho-D-ribosyl)-5-amino-4-imidazolecarboxylate <=> 1-(5'-Phosphoribosyl)-5-amino-4-(N-succinocarboxamide)-imidazole. ATP + 1-(5-Phospho-D-ribosyl)-5-amino-4-imidazolecarboxylate + L-Aspartate <=> ADP + Orthophosphate + 1-(5'-Phosphoribosyl)-5-amino-4-(N-succinocarboxamide)-imidazole (R04591, EC 6.3.2.6). Catalysed by phosphoribosylaminoimidazole-succinocarboxamide synthase: purC (STM14_3050).
1-(5'-Phosphoribosyl)-5-amino-4-(N-succinocarboxamide)-imidazole <=> 1-(5'-Phosphoribosyl)-5-amino-4-imidazolecarboxamide. 1-(5'-Phosphoribosyl)-5-amino-4-(N-succinocarboxamide)-imidazole <=> Fumarate + 1-(5'-Phosphoribosyl)-5-amino-4-imidazolecarboxamide (R04559, EC 4.3.2.2). Catalysed by adenylosuccinate lyase: purB (STM14_1410).
1-(5'-Phosphoribosyl)-5-amino-4-imidazolecarboxamide <=> 1-(5'-Phosphoribosyl)-5-formamido-4-imidazolecarboxamide. 10-Formyltetrahydrofolate + 1-(5'-Phosphoribosyl)-5-amino-4-imidazolecarboxamide <=> Tetrahydrofolate + 1-(5'-Phosphoribosyl)-5-formamido-4-imidazolecarboxamide (R04560, EC 2.1.2.3). Catalysed by phosphoribosylaminoimidazolecarboxamide formyltransferase / IMP cyclohydrolase: purH.
5'-Phosphoribosylglycinamide <=> 5'-Phosphoribosyl-N-formylglycinamide. Formate + ATP + 5'-Phosphoribosylglycinamide <=> ADP + Orthophosphate + 5'-Phosphoribosyl-N-formylglycinamide (R06974, EC 6.3.1.21). Catalysed by phosphoribosylglycinamide formyltransferase 2: purT (STM14_2288).
(2S,3S)-3-Hydroxy-2-methylbutanoyl-CoA <=> 2-Methylacetoacetyl-CoA. (2S,3S)-3-Hydroxy-2-methylbutanoyl-CoA + NAD+ <=> 2-Methylacetoacetyl-CoA + NADH + H+ (R04203, EC 1.1.1.35). Catalysed by 3-hydroxyacyl-CoA dehydrogenase / enoyl-CoA hydratase / 3-hydroxybutyryl-CoA epimerase: fadJ; 3-hydroxyacyl-CoA dehydrogenase / enoyl-CoA hydratase / 3-hydroxybutyryl-CoA epimerase / enoyl-CoA isomerase: fadB.
(2S,3S)-3-Hydroxy-2-methylbutanoyl-CoA <=> 2-Methylbut-2-enoyl-CoA. (2S,3S)-3-Hydroxy-2-methylbutanoyl-CoA <=> 2-Methylbut-2-enoyl-CoA + H2O (R04204, EC 4.2.1.17). Catalysed by 3-hydroxyacyl-CoA dehydrogenase / enoyl-CoA hydratase / 3-hydroxybutyryl-CoA epimerase: fadJ; 3-hydroxyacyl-CoA dehydrogenase / enoyl-CoA hydratase / 3-hydroxybutyryl-CoA epimerase / enoyl-CoA isomerase: fadB.
2-Octaprenyl-6-methoxy-1,4-benzoquinone <=> 2-Octaprenyl-3-methyl-6-methoxy-1,4-benzoquinone. 2-Octaprenyl-6-methoxy-1,4-benzoquinone + S-Adenosyl-L-methionine <=> 2-Octaprenyl-3-methyl-6-methoxy-1,4-benzoquinone + S-Adenosyl-L-homocysteine (R04990). Catalysed by demethylmenaquinone methyltransferase / 2-methoxy-6-polyprenyl-1,4-benzoquinol methylase: ubiE.
2-Octaprenyl-3-methyl-5-hydroxy-6-methoxy-1,4-benzoquinone <=> Ubiquinone-8. 2-Octaprenyl-3-methyl-5-hydroxy-6-methoxy-1,4-benzoquinone + S-Adenosyl-L-methionine <=> Ubiquinone-8 + S-Adenosyl-L-homocysteine (R05614, EC 2.1.1.64). Catalysed by 2-polyprenyl-6-hydroxyphenyl methylase / 3-demethylubiquinone-9 3-methyltransferase: ubiG.
UDP-glucose <=> D-Glucose 1-phosphate. UTP + D-Glucose 1-phosphate <=> Diphosphate + UDP-glucose (R00289, EC 2.7.7.9). Catalysed by UTP--glucose-1-phosphate uridylyltransferase: galU (STM14_2118), galF (STM14_2592).
D-Fructose <=> D-Fructose 6-phosphate. ATP + D-Fructose <=> ADP + D-Fructose 6-phosphate (R00760, EC 2.7.1.4). Catalysed by fructokinase: yajF (STM14_0465).
Sucrose <=> D-Fructose. Sucrose + H2O <=> D-Fructose + D-Glucose (R00801, EC 3.2.1.20). Catalysed by alpha-glucosidase: malZ (STM14_0475).
UDP-glucose <=> alpha,alpha'-Trehalose 6-phosphate. UDP-glucose + alpha-D-Glucose 6-phosphate <=> UDP + alpha,alpha'-Trehalose 6-phosphate (R02737, EC 2.4.1.15). Catalysed by trehalose 6-phosphate synthase: otsA (STM14_2345).
alpha,alpha'-Trehalose 6-phosphate <=> alpha,alpha-Trehalose. alpha,alpha'-Trehalose 6-phosphate + H2O <=> alpha,alpha-Trehalose + Orthophosphate (R02778, EC 3.1.3.12). Catalysed by trehalose 6-phosphate phosphatase: otsB (STM14_2346).
Enzyme N6-(dihydrolipoyl)lysine + NAD+ <=> Enzyme N6-(lipoyl)lysine + NADH + H+ (R07618, EC 1.8.1.4). Catalysed by dihydrolipoyl dehydrogenase: lpdA.
Sinigrin-6-phosphate + H2O <=> Allyl isothiocyanate + Sulfate + D-Glucose 6-phosphate (R13792, EC 3.2.1.86). Catalysed by 6-phospho-beta-glucosidase: bglA (STM14_3684), STM14_4554.

Other genes on the map:
glpE (STM14_4245): thiosulfate sulfurtransferase [K02439; EC 2.8.1.1]
plsX (STM14_1365): putative glycerol-3-phosphate acyltransferase PlsX [K03621; EC 2.3.1.274]
yhbT (STM14_3955): putative lipid carrier protein [K24843]

Modules complete in this genome:
Valine/isoleucine biosynthesis, pyruvate => valine / 2-oxobutanoate => isoleucine (M00019)
Cysteine biosynthesis, serine => cysteine (M00021)
Shikimate pathway, phosphoenolpyruvate + erythrose-4P => chorismate (M00022)
Tryptophan biosynthesis, chorismate => tryptophan (M00023)
Phenylalanine biosynthesis, chorismate => phenylpyruvate => phenylalanine (M00024)
Riboflavin biosynthesis, plants and bacteria, GTP => riboflavin/FMN/FAD (M00125)
C10-C20 isoprenoid biosynthesis, bacteria (M00364)
Histidine biosynthesis, PRPP => histidine (M00026)
Glyoxylate cycle (M00012)
Menaquinone biosynthesis, chorismate (+ polyprenyl-PP) => menaquinol (M00116)
Ubiquinone biosynthesis, prokaryotes, chorismate (+ polyprenyl-PP) => ubiquinol (M00117)
Pantothenate biosynthesis, valine/L-aspartate => pantothenate (M00119)
Threonine biosynthesis, aspartate => homoserine => threonine (M00018)
Heme biosynthesis, plants and bacteria, glutamate => heme (M00121)
C5 isoprenoid biosynthesis, non-mevalonate pathway (M00096)
Trehalose biosynthesis, D-glucose-1P => trehalose (M00565)
Leucine biosynthesis, 2-oxoisovalerate => 2-oxoisocaproate (M00432)
Siroheme biosynthesis, glutamyl-tRNA => siroheme (M00846)
dTDP-L-Rha biosynthesis, Glc-1P => dTDP-L-Rha (M00793)
Ubiquinone biosynthesis, O2-independent, prokaryotes, chorismate (+ polyprenyl-PP) => ubiquinol (M00989)
